Cardiolipin Biosynthesis CL(12:0/i-13:0/i-15:0/i-16:0) (SMP0267811)

Organism: Mus musculus
Category: Metabolite Pathway / Metabolic

Description
Cardiolipin (CL) is an important component of the inner mitochondrial membrane where it constitutes about 20% of the total lipid composition. It is essential for the optimal function of numerous enzymes that are involved in mitochondrial energy metabolism (Wikipedia). Cardiolipin biosynthesis occurs mainly in the mitochondria, but there also exists an alternative synthesis route for CDP-diacylglycerol that takes place in the endoplasmic reticulum. This second route may supplement this pathway. All membrane-localized enzymes are coloured dark green in the image. First, dihydroxyacetone phosphate (or glycerone phosphate) from glycolysis is used by the cytosolic enzyme glycerol-3-phosphate dehydrogenase [NAD(+)] to synthesize sn-glycerol 3-phosphate. Second, the mitochondrial outer membrane enzyme glycerol-3-phosphate acyltransferase esterifies an acyl-group to the sn-1 position of sn-glycerol 3-phosphate to form 1-acyl-sn-glycerol 3-phosphate (lysophosphatidic acid or LPA). Third, the enzyme 1-acyl-sn-glycerol-3-phosphate acyltransferase converts LPA into phosphatidic acid (PA or 1,2-diacyl-sn-glycerol 3-phosphate) by esterifying an acyl-group to the sn-2 position of the glycerol backbone. PA is then transferred to the inner mitochondrial membrane to continue cardiolipin synthesis. Fourth, magnesium-dependent phosphatidate cytidylyltransferase catalyzes the conversion of PA into CDP-diacylglycerol. Fifth, CDP-diacylglycerol--glycerol-3-phosphate 3-phosphatidyltransferase synthesizes phosphatidylglycerophosphate (PGP). Sixth, phosphatidylglycerophosphatase and protein-tyrosine phosphatase dephosphorylates PGP to form phosphatidylglycerol (PG). Last, cardiolipin synthase catalyzes the synthesis of cardiolipin by transferring a phosphatidyl group from a second CDP-diacylglycerol to PG. It requires a divalent metal cation cofactor.

References
PMID 3027100, PMID 3755721, PMID 3015943, PMID 1721057, PMID 16682971, PMID 16141072